Pathway: Carbon metabolism - Cucumis melo (muskmelon)
KEGG pathway cmo01200
Organism: Cucumis melo (muskmelon) (Eukaryotes > Plants > Eudicots > Cucumber family)
The steps and any description are KEGG's general ones. This genome's genes are matched to them by orthology.
Class: Pathway map

Carbon metabolism is the most basic aspect of life. This map presents an overall view of central carbon metabolism, where the number of carbons is shown for each compound denoted by a circle, excluding a cofactor (CoA, CoM, THF, or THMPT) that is replaced by an asterisk. The map contains carbon utilization pathways of glycolysis (map00010), pentose phosphate pathway (map00030), and citrate cycle (map00020), and six known carbon fixation pathways (map00710 and map00720) as well as some pathways of methane metabolism (map00680). The six carbon fixation pathways are: (1) reductive pentose phosphate cycle (Calvin cycle) in plants and cyanobacteria that perform oxygenic photosynthesis, (2) reductive citrate cycle in photosynthetic green sulfur bacteria and some chemolithoautotrophs, (3) 3-hydroxypropionate bi-cycle in photosynthetic green nonsulfur bacteria, two variants of 4-hydroxybutyrate pathways in Crenarchaeota called (4) hydroxypropionate-hydroxybutyrate cycle and (5) dicarboxylate-hydroxybutyrate cycle, and (6) reductive acetyl-CoA pathway in methanogenic bacteria.

Reductive pentose phosphate cycle (Calvin cycle) (module M00165, complete in this genome)
1. CO2 + D-Ribulose 1,5-bisphosphate => 3-Phospho-D-glycerate. D-Ribulose 1,5-bisphosphate + CO2 + H2O <=> 2 3-Phospho-D-glycerate (R00024, EC 4.1.1.39). Catalysed by ribulose-bisphosphate carboxylase large chain: rbcL (11123093); ribulose-bisphosphate carboxylase small chain: 103489286.
2. 3-Phospho-D-glycerate <=> 3-Phospho-D-glyceroyl phosphate. ATP + 3-Phospho-D-glycerate <=> ADP + 3-Phospho-D-glyceroyl phosphate (R01512, EC 2.7.2.3). Catalysed by phosphoglycerate kinase: 103487132, 103489632, 103496286.
3. 3-Phospho-D-glyceroyl phosphate <=> D-Glyceraldehyde 3-phosphate. D-Glyceraldehyde 3-phosphate + Orthophosphate + NAD+ <=> 3-Phospho-D-glyceroyl phosphate + NADH + H+ (R01061, EC 1.2.1.12). Catalysed by glyceraldehyde 3-phosphate dehydrogenase (phosphorylating): 103484224, 103484230, 103485508, 103489630, 103496285. Alternatively: D-Glyceraldehyde 3-phosphate + Orthophosphate + NADP+ <=> 3-Phospho-D-glyceroyl phosphate + NADPH + H+ (R01063, EC 1.2.1.13). Catalysed by glyceraldehyde-3-phosphate dehydrogenase (NADP+) (phosphorylating): 103491694, 103493832.
4. D-Glyceraldehyde 3-phosphate <=> Glycerone phosphate (R01015, EC 5.3.1.1). Catalysed by triosephosphate isomerase (TIM): 103486035, 103497295, 103502084.
5. D-Glyceraldehyde 3-phosphate + Glycerone phosphate <=> D-Fructose 1,6-bisphosphate. D-Fructose 1,6-bisphosphate <=> Glycerone phosphate + D-Glyceraldehyde 3-phosphate (R01068, EC 4.1.2.13). Catalysed by fructose-bisphosphate aldolase, class I: 103486577, 103490175, 103499724, 103500873, 103504585.
6. D-Fructose 1,6-bisphosphate => D-Fructose 6-phosphate. D-Fructose 1,6-bisphosphate + H2O <=> D-Fructose 6-phosphate + Orthophosphate (R00762, EC 3.1.3.11). Catalysed by fructose-1,6-bisphosphatase I: 103488688, 103490917, 103490926, 103495393.
7. D-Fructose 6-phosphate + D-Glyceraldehyde 3-phosphate <=> D-Erythrose 4-phosphate + D-Xylulose 5-phosphate (R01067, EC 2.2.1.1). Catalysed by transketolase: 103483363, 103499017.
8. D-Erythrose 4-phosphate + Glycerone phosphate => Sedoheptulose 1,7-bisphosphate. Sedoheptulose 1,7-bisphosphate <=> Glycerone phosphate + D-Erythrose 4-phosphate (R01829, EC 4.1.2.13). Catalysed by fructose-bisphosphate aldolase, class I: 103486577, 103490175, 103499724, 103500873, 103504585.
9. From the product of step 7: D-Erythrose 4-phosphate + D-Fructose 6-phosphate <=> Sedoheptulose 7-phosphate + D-Glyceraldehyde 3-phosphate. Sedoheptulose 7-phosphate + D-Glyceraldehyde 3-phosphate <=> D-Erythrose 4-phosphate + D-Fructose 6-phosphate (R08575, EC 2.2.1.2). Catalysed by transaldolase: 103482639, 103494305, 103494637.
10. From the product of step 8: Sedoheptulose 1,7-bisphosphate => Sedoheptulose 7-phosphate. Sedoheptulose 1,7-bisphosphate + H2O <=> Sedoheptulose 7-phosphate + Orthophosphate (R01845, EC 3.1.3.37). Catalysed by sedoheptulose-bisphosphatase: 103501419.
11. Sedoheptulose 7-phosphate + D-Glyceraldehyde 3-phosphate <=> D-Ribose 5-phosphate + D-Xylulose 5-phosphate (R01641, EC 2.2.1.1). Catalysed by transketolase: 103483363, 103499017.
12. D-Ribose 5-phosphate <=> D-Ribulose 5-phosphate (R01056, EC 5.3.1.6). Catalysed by ribose 5-phosphate isomerase A: 103489339, 103495934, 103498321, 103504567.
13. From the product of step 11: D-Xylulose 5-phosphate <=> D-Ribulose 5-phosphate. D-Ribulose 5-phosphate <=> D-Xylulose 5-phosphate (R01529, EC 5.1.3.1). Catalysed by ribulose-phosphate 3-epimerase: 103485491, 103487698.
14. D-Ribulose 5-phosphate => D-Ribulose 1,5-bisphosphate. ATP + D-Ribulose 5-phosphate <=> ADP + D-Ribulose 1,5-bisphosphate (R01523, EC 2.7.1.19). Catalysed by phosphoribulokinase: 103490739, 103502796.

Photorespiration (module M00532, complete in this genome)
1. D-Ribulose 1,5-bisphosphate => 2-Phosphoglycolate + 3-Phospho-D-glycerate. D-Ribulose 1,5-bisphosphate + Oxygen <=> 3-Phospho-D-glycerate + 2-Phosphoglycolate (R03140, EC 4.1.1.39). Catalysed by ribulose-bisphosphate carboxylase large chain: rbcL; ribulose-bisphosphate carboxylase small chain: 103489286.
2. 2-Phosphoglycolate => Glycolate. 2-Phosphoglycolate + H2O <=> Glycolate + Orthophosphate (R01334, EC 3.1.3.18). Catalysed by phosphoglycolate phosphatase: 103485219, 103487218.
3. Glycolate + Oxygen <=> Glyoxylate + Hydrogen peroxide (R00475, EC 1.1.3.15). Catalysed by (S)-2-hydroxy-acid oxidase: 103484358, 103499182, 103499183, 103499256.
4. Hydrogen peroxide => Oxygen. 2 Hydrogen peroxide <=> Oxygen + 2 H2O (R00009, EC 1.11.1.6). Catalysed by catalase: 103493812, 103493813, 103502619.
5. From the product of step 3: Glyoxylate + L-Glutamate => 2-Oxoglutarate + Glycine. Glycine + 2-Oxoglutarate <=> Glyoxylate + L-Glutamate (R00372, EC 2.6.1.4, 2.6.1.44). Catalysed by alanine-glyoxylate transaminase / (R)-3-amino-2-methylpropionate-pyruvate transaminase: 103486242, 103494397, 103502182; alanine-glyoxylate transaminase / serine-glyoxylate transaminase / serine-pyruvate transaminase: 103491481, 103492000; glutamate--glyoxylate aminotransferase: 103487718, 103489544, 103489552, 103504412, 103504480.
* Alternative to step 5: Glyoxylate => Glycine. L-Alanine + Glyoxylate <=> Pyruvate + Glycine (R00369, EC 2.6.1.44). Catalysed by alanine-glyoxylate transaminase / (R)-3-amino-2-methylpropionate-pyruvate transaminase: 103486242, 103494397, 103502182; alanine-glyoxylate transaminase / serine-glyoxylate transaminase / serine-pyruvate transaminase: 103491481, 103492000; glutamate--glyoxylate aminotransferase: 103487718, 103489544, 103489552, 103504412, 103504480.
6. Glycine => L-Serine. 5,10-Methylenetetrahydrofolate + Glycine + H2O <=> Tetrahydrofolate + L-Serine (R00945, EC 2.1.2.1). Catalysed by glycine hydroxymethyltransferase: 103484914, 103487552, 103488144, 103493017, 103496109, 6F11 (103496952).
7. L-Serine + Glyoxylate <=> Hydroxypyruvate + Glycine (R00588, EC 2.6.1.45). Catalysed by alanine-glyoxylate transaminase / serine-glyoxylate transaminase / serine-pyruvate transaminase: 103491481, 103492000.
8. Hydroxypyruvate => D-Glycerate. D-Glycerate + NAD+ <=> Hydroxypyruvate + NADH + H+ (R01388, EC 1.1.1.29, 1.1.1.81). Catalysed by glycerate dehydrogenase: 103490283; glyoxylate/hydroxypyruvate reductase: 103483318, 103483323, 103483325, 103484170. Alternatively: D-Glycerate + NADP+ <=> Hydroxypyruvate + NADPH + H+ (R01392, EC 1.1.1.79, 1.1.1.81). Catalysed by glyoxylate/hydroxypyruvate reductase: 103483318, 103483323, 103483325, 103484170; glyoxylate/succinic semialdehyde reductase: 103490043, 103490045.
9. D-Glycerate => 3-Phospho-D-glycerate. ATP + D-Glycerate <=> ADP + 3-Phospho-D-glycerate (R01514, EC 2.7.1.31). Catalysed by D-glycerate 3-kinase: 103499753.
10. From the product of step 7: Glycine => Ammonia. Glycine + Tetrahydrofolate + NAD+ <=> 5,10-Methylenetetrahydrofolate + Ammonia + CO2 + NADH + H+ (R01221, EC 1.4.1.27). Catalysed by glycine cleavage system P protein (glycine dehydrogenase): 103487785; dihydrolipoyl dehydrogenase: 103483908, 103497765, 103497796; glycine cleavage system T protein (aminomethyltransferase): 103485188; glycine cleavage system H protein: 103498256, 103503516.

Pentose phosphate pathway (Pentose phosphate cycle) (module M00004, complete in this genome)
1. beta-D-Glucose 6-phosphate => D-Glucono-1,5-lactone 6-phosphate. beta-D-Glucose 6-phosphate + NADP+ <=> D-Glucono-1,5-lactone 6-phosphate + NADPH + H+ (R02736, EC 1.1.1.363, 1.1.1.49). Catalysed by glucose-6-phosphate 1-dehydrogenase: 103486121, 103491550, 103493988. Alternatively: beta-D-Glucose 6-phosphate + NAD+ <=> D-Glucono-1,5-lactone 6-phosphate + NADH + H+ (R10907, EC 1.1.1.363). Catalysed by glucose-6-phosphate 1-dehydrogenase: 103486121, 103491550, 103493988.
2. D-Glucono-1,5-lactone 6-phosphate => 6-Phospho-D-gluconate. D-Glucono-1,5-lactone 6-phosphate + H2O <=> 6-Phospho-D-gluconate (R02035, EC 3.1.1.31). Catalysed by 6-phosphogluconolactonase: 103482989, 103482992, 103489191.
3. 6-Phospho-D-gluconate => D-Ribulose 5-phosphate. 6-Phospho-D-gluconate + NADP+ <=> D-Ribulose 5-phosphate + CO2 + NADPH + H+ (R01528, EC 1.1.1.44). Catalysed by 6-phosphogluconate dehydrogenase: 103493120, 103498562. Alternatively: 6-Phospho-D-gluconate + NAD+ <=> D-Ribulose 5-phosphate + CO2 + NADH + H+ (R10221, EC 1.1.1.343). Catalysed by 6-phosphogluconate dehydrogenase: 103493120, 103498562.
4. D-Ribulose 5-phosphate <=> D-Xylulose 5-phosphate. Reaction R01529 (103485491, 103487698), as in step 13 of module M00165.
5. From the product of step 3: D-Ribulose 5-phosphate <=> D-Ribose 5-phosphate. Reaction R01056 (103489339, 103495934, 103498321, 103504567), as in step 12 of module M00165.
6. D-Ribose 5-phosphate + D-Xylulose 5-phosphate <=> Sedoheptulose 7-phosphate + D-Glyceraldehyde 3-phosphate. Reaction R01641 (103483363, 103499017), as in step 11 of module M00165.
7. Sedoheptulose 7-phosphate + D-Glyceraldehyde 3-phosphate <=> D-Erythrose 4-phosphate + D-Fructose 6-phosphate. Reaction R08575 (103482639, 103494305, 103494637), as in step 9 of module M00165.
8. D-Erythrose 4-phosphate + D-Xylulose 5-phosphate <=> D-Fructose 6-phosphate + D-Glyceraldehyde 3-phosphate. Reaction R01067 (103483363, 103499017), as in step 7 of module M00165.
9. D-Fructose 6-phosphate <=> alpha-D-Glucose 6-phosphate. alpha-D-Glucose 6-phosphate <=> D-Fructose 6-phosphate (R13199, EC 5.3.1.9). Catalysed by glucose-6-phosphate isomerase: 103487962, 103488137.
10. alpha-D-Glucose 6-phosphate <=> beta-D-Glucose 6-phosphate (R02739, EC 5.3.1.9). Catalysed by glucose-6-phosphate isomerase: 103487962, 103488137.

Glycolysis (Embden-Meyerhof pathway), glucose => pyruvate (module M00001, complete in this genome)
1. alpha-D-Glucose => alpha-D-Glucose 6-phosphate. ATP + alpha-D-Glucose <=> ADP + alpha-D-Glucose 6-phosphate (R01786, EC 2.7.1.1). Catalysed by hexokinase: 103484894, 103491488, 103492014, 103492265, 103498127, 103503879.
2. alpha-D-Glucose 6-phosphate <=> D-Fructose 6-phosphate. Reaction R13199 (103487962, 103488137), as in step 9 of module M00004.
3. D-Fructose 6-phosphate => D-Fructose 1,6-bisphosphate. ATP + D-Fructose 6-phosphate <=> ADP + D-Fructose 1,6-bisphosphate (R00756, EC 2.7.1.11). Catalysed by 6-phosphofructokinase 1: 103485214, 103489982, 103490090, 103492278, 103494464, 103495735.
4. D-Fructose 1,6-bisphosphate <=> Glycerone phosphate + D-Glyceraldehyde 3-phosphate. Reaction R01068 (103486577, 103490175, 103499724, 103500873, 103504585), as in step 5 of module M00165.
5. Glycerone phosphate <=> D-Glyceraldehyde 3-phosphate. Reaction R01015 (103486035, 103497295, 103502084), as in step 4 of module M00165.
6. D-Glyceraldehyde 3-phosphate <=> 3-Phospho-D-glyceroyl phosphate. Reaction R01061 (103484224, 103484230, 103485508, 103489630, 103496285), as in step 3 of module M00165. Alternatively: Reaction R01063 (103491694, 103493832), as in step 3 of module M00165.
7. 3-Phospho-D-glyceroyl phosphate <=> 3-Phospho-D-glycerate. Reaction R01512 (103487132, 103489632, 103496286), as in step 2 of module M00165.
8. 3-Phospho-D-glycerate <=> 2-Phospho-D-glycerate. 2-Phospho-D-glycerate <=> 3-Phospho-D-glycerate (R01518, EC 5.4.2.11, 5.4.2.12). Catalysed by 2,3-bisphosphoglycerate-dependent phosphoglycerate mutase: 103484987, 103488412; 2,3-bisphosphoglycerate-independent phosphoglycerate mutase: 103501500; 2,3-bisphosphoglycerate-dependent phosphoglycerate mutase: 103497447.
9. 2-Phospho-D-glycerate <=> Phosphoenolpyruvate. 2-Phospho-D-glycerate <=> Phosphoenolpyruvate + H2O (R00658, EC 4.2.1.11). Catalysed by enolase 1/2/3: 103494088, 103497104, 103500869.
10. Phosphoenolpyruvate => Pyruvate. ATP + Pyruvate <=> ADP + Phosphoenolpyruvate (R00200, EC 2.7.1.40). Catalysed by pyruvate kinase: 103484139, 103488792, 103491219, 103491640, 103494833, 103500862, 103500863, 103504001.

C4-dicarboxylic acid cycle, NAD - malic enzyme type (module M00171, complete in this genome)
1. Phosphoenolpyruvate => Oxaloacetate. Orthophosphate + Oxaloacetate <=> H2O + Phosphoenolpyruvate + CO2 (R00345, EC 4.1.1.31). Catalysed by phosphoenolpyruvate carboxylase: 103495501, 103501810, 103504604.
2. Oxaloacetate <=> L-Aspartate. L-Aspartate + 2-Oxoglutarate <=> Oxaloacetate + L-Glutamate (R00355, EC 2.6.1.1). Catalysed by aspartate aminotransferase, cytoplasmic: 103503710; aspartate aminotransferase, mitochondrial: 103501468, 103502185.
3. L-Aspartate <=> Oxaloacetate. Reaction R00355 (103503710, 103501468, 103502185), as in step 2 of module M00171.
4. Oxaloacetate <=> (S)-Malate. (S)-Malate + NAD+ <=> Oxaloacetate + NADH + H+ (R00342, EC 1.1.1.37). Catalysed by malate dehydrogenase: 103483128, 103499421; malate dehydrogenase: 103484892, 103492856, 103492923, 103494326.
5. (S)-Malate <=> Pyruvate. (S)-Malate + NAD+ <=> Pyruvate + CO2 + NADH + H+ (R00214, EC 1.1.1.39). Catalysed by malate dehydrogenase (decarboxylating): 103483428, 103499065.
6. Pyruvate <=> L-Alanine. L-Alanine + 2-Oxoglutarate <=> Pyruvate + L-Glutamate (R00258, EC 2.6.1.2). Catalysed by alanine transaminase: 103499198, 103500643; glutamate--glyoxylate aminotransferase: 103487718, 103489544, 103489552, 103504412, 103504480.
7. L-Alanine <=> Pyruvate. Reaction R00258 (103499198, 103500643, 103487718, 103489544, 103489552, 103504412, 103504480), as in step 6 of module M00171.
8. Pyruvate => Phosphoenolpyruvate. ATP + Pyruvate + Orthophosphate <=> AMP + Phosphoenolpyruvate + Diphosphate (R00206, EC 2.7.9.1). Catalysed by pyruvate, orthophosphate dikinase: 103483770.

Citrate cycle, first carbon oxidation, oxaloacetate => 2-oxoglutarate (module M00010, complete in this genome)
1. Oxaloacetate + Acetyl-CoA <=> Citrate. Citrate + CoA <=> Acetyl-CoA + H2O + Oxaloacetate (R00351, EC 2.3.3.1). Catalysed by citrate synthase: 103496336, 103499882.
2. Citrate => Isocitrate. Citrate <=> cis-Aconitate + H2O (R01325, EC 4.2.1.3). Catalysed by aconitate hydratase: 103485166, 103495599. Then: Isocitrate <=> cis-Aconitate + H2O (R01900, EC 4.2.1.3). Catalysed by aconitate hydratase: 103485166, 103495599. Alternatively: Citrate <=> Isocitrate (R01324, EC 4.2.1.3). Catalysed by aconitate hydratase: 103485166, 103495599.
3. Isocitrate => 2-Oxoglutarate. Isocitrate + NADP+ <=> Oxalosuccinate + NADPH + H+ (R01899, EC 1.1.1.42). Catalysed by isocitrate dehydrogenase: 103498090, 103501355. Then: Oxalosuccinate <=> 2-Oxoglutarate + CO2 (R00268, EC 1.1.1.42). Catalysed by isocitrate dehydrogenase: 103498090, 103501355. Alternatively: Isocitrate + NADP+ <=> 2-Oxoglutarate + CO2 + NADPH + H+ (R00267, EC 1.1.1.42). Catalysed by isocitrate dehydrogenase: 103498090, 103501355. Alternatively: Isocitrate + NAD+ <=> 2-Oxoglutarate + CO2 + NADH + H+ (R00709, EC 1.1.1.41). Catalysed by isocitrate dehydrogenase (NAD+): 103485186, 103490459, 103491169.

Glyoxylate cycle (module M00012, complete in this genome)
1. Acetyl-CoA + Oxaloacetate <=> Citrate. Reaction R00351 (103496336, 103499882), as in step 1 of module M00010.
2. Citrate => cis-Aconitate. Reaction R01325 (103485166, 103495599), as in step 2 of module M00010.
3. cis-Aconitate => Isocitrate. Reaction R01900 (103485166, 103495599), as in step 2 of module M00010.
4. Isocitrate => Glyoxylate. Isocitrate <=> Succinate + Glyoxylate (R00479, EC 4.1.3.1). Catalysed by isocitrate/methylisocitrate lyase: 103495946.
5. Acetyl-CoA + Glyoxylate <=> (S)-Malate. (S)-Malate + CoA <=> Acetyl-CoA + H2O + Glyoxylate (R00472, EC 2.3.3.9). Catalysed by malate synthase: 103484282.
6. (S)-Malate <=> Oxaloacetate. Reaction R00342 (103483128, 103499421, 103484892, 103492856, 103492923, 103494326), as in step 4 of module M00171.

C4-dicarboxylic acid cycle, NADP - malic enzyme type (module M00172, complete in this genome)
1. Phosphoenolpyruvate => Oxaloacetate. Reaction R00345 (103495501, 103501810, 103504604), as in step 1 of module M00171.
2. Oxaloacetate <=> (S)-Malate. (S)-Malate + NADP+ <=> Oxaloacetate + NADPH + H+ (R00343, EC 1.1.1.82). Catalysed by malate dehydrogenase (NADP+): 103489426.
3. (S)-Malate <=> Pyruvate + CO2. (S)-Malate + NADP+ <=> Pyruvate + CO2 + NADPH + H+ (R00216, EC 1.1.1.40). Catalysed by malate dehydrogenase (oxaloacetate-decarboxylating)(NADP+): 103488170, 103489969, 103492256, 103500782.
4. Pyruvate => Phosphoenolpyruvate. Reaction R00206 (103483770), as in step 8 of module M00171.

Glycine cleavage system (module M00621, complete in this genome)
1. Glycine + Lipoylprotein <=> [Protein]-S8-aminomethyldihydrolipoyllysine + CO2 (R03425, EC 1.4.4.2). Catalysed by glycine cleavage system P protein (glycine dehydrogenase): 103487785.
2. [Protein]-S8-aminomethyldihydrolipoyllysine + Tetrahydrofolate <=> Dihydrolipoylprotein + 5,10-Methylenetetrahydrofolate + Ammonia (R04125, EC 2.1.2.10). Catalysed by glycine cleavage system T protein (aminomethyltransferase): 103485188.
3. Dihydrolipoylprotein => Lipoylprotein. Dihydrolipoylprotein + NAD+ <=> Lipoylprotein + NADH + H+ (R03815, EC 1.8.1.4). Catalysed by dihydrolipoyl dehydrogenase: 103483908, 103497765, 103497796.
4. From the substrate of step 2: Glycine + Tetrahydrofolate => Ammonia + 5,10-Methylenetetrahydrofolate. Reaction R01221 (103487785, 103483908, 103497765, 103497796, 103485188, 103498256, 103503516), as in step 10 of module M00532.

Serine biosynthesis, glycerate-3P => serine (module M00020, complete in this genome)
1. 3-Phospho-D-glycerate => 3-Phosphonooxypyruvate. 3-Phospho-D-glycerate + NAD+ <=> 3-Phosphonooxypyruvate + NADH + H+ (R01513, EC 1.1.1.95). Catalysed by D-3-phosphoglycerate dehydrogenase / 2-oxoglutarate reductase: 103496183, 103501977.
2. 3-Phosphonooxypyruvate => O-Phospho-L-serine. O-Phospho-L-serine + 2-Oxoglutarate <=> 3-Phosphonooxypyruvate + L-Glutamate (R04173, EC 2.6.1.52). Catalysed by phosphoserine aminotransferase: 103490655.
3. O-Phospho-L-serine => L-Serine. O-Phospho-L-serine + H2O <=> L-Serine + Orthophosphate (R00582, EC 3.1.3.3). Catalysed by phosphoserine phosphatase: 103494043.

Cysteine biosynthesis, serine => cysteine (module M00021, complete in this genome)
1. L-Serine => O-Acetyl-L-serine. L-Serine + Acetyl-CoA <=> O-Acetyl-L-serine + CoA (R00586, EC 2.3.1.30). Catalysed by serine O-acetyltransferase: 103485187, 103501225, 103503685.
2. O-Acetyl-L-serine + Hydrogen sulfide => L-Cysteine. O-Acetyl-L-serine + Hydrogen sulfide <=> L-Cysteine + Acetate (R00897, EC 2.5.1.47). Catalysed by cysteine synthase: 103488872, 103492247, 103492248, 103492249, 103492251, 103495826, 103501244; L-3-cyanoalanine synthase/ cysteine synthase: 103497706.

Citrate cycle (TCA cycle, Krebs cycle) (module M00009, partly present)
1. Acetyl-CoA + Oxaloacetate <=> Citrate. Reaction R00351 (103496336, 103499882), as in step 1 of module M00010.
2. Citrate => Isocitrate. Reaction R01325 (103485166, 103495599), as in step 2 of module M00010. Then: Reaction R01900 (103485166, 103495599), as in step 2 of module M00010. Alternatively: Reaction R01324 (103485166, 103495599), as in step 2 of module M00010.
3. Isocitrate => 2-Oxoglutarate. Reaction R01899 (103498090, 103501355), as in step 3 of module M00010. Then: Reaction R00268 (103498090, 103501355), as in step 3 of module M00010. Alternatively: Reaction R00267 (103498090, 103501355), as in step 3 of module M00010. Alternatively: Reaction R00709 (103485186, 103490459, 103491169), as in step 3 of module M00010.
4. 2-Oxoglutarate + Enzyme N6-(lipoyl)lysine => [Dihydrolipoyllysine-residue succinyltransferase] S-succinyldihydrolipoyllysine. 2-Oxoglutarate + Thiamin diphosphate <=> 3-Carboxy-1-hydroxypropyl-ThPP + CO2 (R00621, EC 1.2.4.2). Catalysed by 2-oxoglutarate dehydrogenase E1 component: 103500204, 103501642. Then: 3-Carboxy-1-hydroxypropyl-ThPP + Enzyme N6-(lipoyl)lysine <=> [Dihydrolipoyllysine-residue succinyltransferase] S-succinyldihydrolipoyllysine + Thiamin diphosphate (R03316, EC 1.2.4.2). Catalysed by 2-oxoglutarate dehydrogenase E1 component: 103500204, 103501642. Alternatively: 2-Oxoglutarate + Enzyme N6-(lipoyl)lysine <=> [Dihydrolipoyllysine-residue succinyltransferase] S-succinyldihydrolipoyllysine + CO2 (R01700, EC 1.2.4.2). Catalysed by 2-oxoglutarate dehydrogenase E1 component: 103500204, 103501642.
5. [Dihydrolipoyllysine-residue succinyltransferase] S-succinyldihydrolipoyllysine => Succinyl-CoA + Enzyme N6-(dihydrolipoyl)lysine. Succinyl-CoA + Enzyme N6-(dihydrolipoyl)lysine <=> CoA + [Dihydrolipoyllysine-residue succinyltransferase] S-succinyldihydrolipoyllysine (R02570, EC 2.3.1.61). Catalysed by 2-oxoglutarate dehydrogenase E2 component (dihydrolipoamide succinyltransferase): 103490134.
6. Enzyme N6-(dihydrolipoyl)lysine => Enzyme N6-(lipoyl)lysine. Enzyme N6-(dihydrolipoyl)lysine + NAD+ <=> Enzyme N6-(lipoyl)lysine + NADH + H+ (R07618, EC 1.8.1.4). Catalysed by dihydrolipoyl dehydrogenase: 103483908, 103497765, 103497796.
7. Succinyl-CoA <=> Succinate. GTP + Succinate + CoA <=> GDP + Orthophosphate + Succinyl-CoA (R00432, EC 6.2.1.4). Catalysed by succinyl-CoA synthetase alpha subunit: 103504689; succinyl-CoA synthetase beta subunit: 103498914. Alternatively: ITP + Succinate + CoA <=> IDP + Orthophosphate + Succinyl-CoA (R00727, EC 6.2.1.4). Catalysed by succinyl-CoA synthetase alpha subunit: 103504689; succinyl-CoA synthetase beta subunit: 103498914.
8. Succinate <=> Fumarate. Quinone + Succinate <=> Hydroquinone + Fumarate (R02164, EC 1.3.5.1). Catalysed by succinate dehydrogenase (ubiquinone) flavoprotein subunit: 103494381; succinate dehydrogenase (ubiquinone) iron-sulfur subunit: 103491745, 103494867, 103494868.
9. Fumarate <=> (S)-Malate. (S)-Malate <=> Fumarate + H2O (R01082, EC 4.2.1.2). Catalysed by fumarate hydratase, class II: 103494751.
10. (S)-Malate <=> Oxaloacetate. Reaction R00342 (103483128, 103499421, 103484892, 103492856, 103492923, 103494326), as in step 4 of module M00171.

Malonate semialdehyde pathway, propanoyl-CoA => acetyl-CoA (module M00013, partly present)
1. Propanoyl-CoA => Propenoyl-CoA. Propanoyl-CoA + Oxygen <=> Propenoyl-CoA + Hydrogen peroxide (R12356, EC 1.3.3.6). Catalysed by acyl-CoA oxidase: 103482592, 103486279, 103494416, 103496003.
2. Propenoyl-CoA => 3-Hydroxypropionyl-CoA. Reaction R03045. No gene is listed for this step.
3. 3-Hydroxypropionyl-CoA => 3-Hydroxypropanoate. 3-Hydroxypropanoate + CoA <=> 3-Hydroxypropionyl-CoA + H2O (R03158, EC 3.1.2.4). Catalysed by 3-hydroxyisobutyryl-CoA hydrolase: 103483400, 103491956, 103493749, 103497637, 103503054.
4. 3-Hydroxypropanoate => 3-Oxopropanoate. 3-Hydroxypropanoate + NAD+ <=> 3-Oxopropanoate + NADH + H+ (R01608, EC 1.1.1.59). Catalysed by 3-hydroxyisobutyrate/3-hydroxypropionate dehydrogenase: 103488390.
5. 3-Oxopropanoate => Acetyl-CoA. 3-Oxopropanoate + CoA + NAD+ <=> Acetyl-CoA + CO2 + NADH + H+ (R00705, EC 1.2.1.18, 1.2.1.27). Catalysed by malonate-semialdehyde dehydrogenase (acetylating) / methylmalonate-semialdehyde dehydrogenase: 103484921, 103495370. Alternatively: 3-Oxopropanoate + CoA + NADP+ <=> Acetyl-CoA + CO2 + NADPH + H+ (R00706, EC 1.2.1.18). Catalysed by malonate-semialdehyde dehydrogenase (acetylating) / methylmalonate-semialdehyde dehydrogenase: 103484921, 103495370.

Further reactions
* Acetyl-CoA => Malonyl-CoA. ATP + Acetyl-CoA + HCO3- <=> ADP + Orthophosphate + Malonyl-CoA (R00742, EC 6.4.1.2). Catalysed by acetyl-CoA carboxylase, biotin carboxylase subunit: 103491380; acetyl-CoA carboxylase carboxyl transferase subunit alpha: 103483284, 103490986; acetyl-CoA carboxylase carboxyl transferase subunit beta: accD (11123094); acetyl-CoA carboxylase biotin carboxyl carrier protein: 103492902, 103496408.
* Succinate semialdehyde <=> 4-Hydroxybutanoic acid. 4-Hydroxybutanoic acid + NADP+ <=> Succinate semialdehyde + H+ + NADPH (R09281, EC 1.1.1.-). Catalysed by glyoxylate/succinic semialdehyde reductase: 103490043, 103490045.
* Acetoacetyl-CoA <=> Acetyl-CoA. 2 Acetyl-CoA <=> CoA + Acetoacetyl-CoA (R00238, EC 2.3.1.9). Catalysed by acetyl-CoA C-acetyltransferase: 103500505, 103502200.
* Acetate => Acetyl-CoA. ATP + Acetate + CoA <=> AMP + Diphosphate + Acetyl-CoA (R00235, EC 6.2.1.1). Catalysed by acetyl-CoA synthetase: 103491691, 103502952; acetate/butyrate---CoA ligase: 103483883.
* Formate + Tetrahydrofolate => 10-Formyltetrahydrofolate. Tetrahydrofolate + Formate + ATP <=> ADP + Orthophosphate + 10-Formyltetrahydrofolate (R00943, EC 6.3.4.3). Catalysed by formate--tetrahydrofolate ligase: 103492486.
* 5,10-Methylenetetrahydrofolate => 5-Methyltetrahydrofolate. 5-Methyltetrahydrofolate + NAD+ <=> 5,10-Methylenetetrahydrofolate + NADH + H+ (R07168, EC 1.5.1.54). Catalysed by methylenetetrahydrofolate reductase (NADH): 103496932.
* Oxaloacetate => Phosphoenolpyruvate. ATP + Oxaloacetate <=> ADP + Phosphoenolpyruvate + CO2 (R00341, EC 4.1.1.49). Catalysed by phosphoenolpyruvate carboxykinase (ATP): 103484904, 103495751, 103503632.
* D-Ribose 5-phosphate <=> 5-Phospho-alpha-D-ribose 1-diphosphate. ATP + D-Ribose 5-phosphate <=> AMP + 5-Phospho-alpha-D-ribose 1-diphosphate (R01049, EC 2.7.6.1). Catalysed by ribose-phosphate pyrophosphokinase: 103490809, 103503511.
* 2-Oxoglutarate <=> L-Glutamate. L-Glutamate + NADP+ + H2O <=> 2-Oxoglutarate + Ammonia + NADPH + H+ (R00248, EC 1.4.1.3). Catalysed by glutamate dehydrogenase (NAD(P)+): 103485981, 103494446, 103504697.
* Pyruvate => Acetyl-CoA. Pyruvate + CoA + NAD+ <=> Acetyl-CoA + CO2 + NADH + H+ (R00209, EC 1.2.1.104). Catalysed by pyruvate dehydrogenase E1 component subunit alpha: 103489051, 103496415, 103498837; pyruvate dehydrogenase E1 component subunit beta: 103487742, 103498877; dihydrolipoyl dehydrogenase: 103483908, 103497765, 103497796; pyruvate dehydrogenase E2 component (dihydrolipoyllysine-residue acetyltransferase): 103489270, 103490036, 103496483, 103500056.
* Butanoyl-CoA => Crotonoyl-CoA. Butanoyl-CoA + FAD <=> FADH2 + Crotonoyl-CoA (R01175, EC 1.3.3.6). Catalysed by acyl-CoA oxidase: 103482592, 103486279, 103494416, 103496003.
* (S)-3-Hydroxybutanoyl-CoA <=> Acetoacetyl-CoA. (S)-3-Hydroxybutanoyl-CoA + NADP+ <=> Acetoacetyl-CoA + NADPH + H+ (R01976, EC 1.1.1.157). Catalysed by 3-hydroxybutyryl-CoA dehydrogenase: 103496074.
* D-Glyceraldehyde 3-phosphate => 3-Phospho-D-glycerate. D-Glyceraldehyde 3-phosphate + NADP+ + H2O <=> 3-Phospho-D-glycerate + NADPH + H+ (R01058, EC 1.2.1.9). Catalysed by glyceraldehyde-3-phosphate dehydrogenase (NADP+): 103496455.
* 2-Oxoglutarate => Succinyl-CoA. 2-Oxoglutarate + CoA + NAD+ <=> Succinyl-CoA + CO2 + NADH + H+ (R08549, EC 1.2.1.105). Catalysed by 2-oxoglutarate dehydrogenase E1 component: 103500204, 103501642; dihydrolipoyl dehydrogenase: 103483908, 103497765, 103497796; 2-oxoglutarate dehydrogenase E2 component (dihydrolipoamide succinyltransferase): 103490134.
* alpha-D-Glucose 6-phosphate <=> beta-D-Fructose 6-phosphate (R02740, EC 5.3.1.9). Catalysed by glucose-6-phosphate isomerase: 103487962, 103488137.
* L-Serine => Ammonia + Pyruvate. L-Serine <=> Pyruvate + Ammonia (R00220, EC 4.3.1.19). Catalysed by threonine dehydratase: 103500851, 103500853, 103500854, 103503221.
* Formate => CO2. Formate + NAD+ <=> H+ + CO2 + NADH (R00519, EC 1.17.1.9). Catalysed by formate dehydrogenase: 103487087.
* D-Gluconic acid => 6-Phospho-D-gluconate. ATP + D-Gluconic acid <=> ADP + 6-Phospho-D-gluconate (R01737, EC 2.7.1.12). Catalysed by gluconokinase: 103504681.
* Formaldehyde => Formate. S-Formylglutathione + H2O <=> Formate + Glutathione (R00527, EC 3.1.2.12). Catalysed by S-formylglutathione hydrolase: 103502447.
* Formaldehyde => Formate. S-(Hydroxymethyl)glutathione + NAD+ <=> S-Formylglutathione + NADH + H+ (R06983, EC 1.1.1.284). Catalysed by S-(hydroxymethyl)glutathione dehydrogenase / alcohol dehydrogenase: 103488078, 103498931, 103502638, 103502639, 103502640.
* Formamide => Formate + Ammonia. Formamide + H2O <=> Formate + Ammonia (R00524, EC 3.5.1.49). Catalysed by formamidase: 103484841.

Modules complete in this genome
* Serine biosynthesis, glycerate-3P => serine (M00020)
* Cysteine biosynthesis, serine => cysteine (M00021)
* Citrate cycle, first carbon oxidation, oxaloacetate => 2-oxoglutarate (M00010)
* Glyoxylate cycle (M00012)
* Glycolysis, core module involving three-carbon compounds (M00002)
* Pentose phosphate pathway (Pentose phosphate cycle) (M00004)
* PRPP biosynthesis, ribose-5P => PRPP (M00005)
* Pentose phosphate pathway, oxidative phase, glucose-6P => ribulose-5P (M00006)
* Glycolysis (Embden-Meyerhof pathway), glucose => pyruvate (M00001)
* Pentose phosphate pathway, non-oxidative phase, fructose-6P => ribose-5P (M00007)
* C4-dicarboxylic acid cycle, phosphoenolpyruvate carboxykinase type (M00170)
* C4-dicarboxylic acid cycle, NAD - malic enzyme type (M00171)
* C4-dicarboxylic acid cycle, NADP - malic enzyme type (M00172)
* Glycine cleavage system (M00621)
* Photorespiration (M00532)
* CAM (Crassulacean acid metabolism), dark (M00168)
* Pyruvate oxidation, pyruvate => acetyl-CoA (M00307)
* Reductive pentose phosphate cycle (Calvin cycle) (M00165)
* CAM (Crassulacean acid metabolism), light (M00169)
